# Efferocytosis - Bordetella pertussis Tohama I
KEGG pathway bpe04148
Organism: Bordetella pertussis Tohama I (Prokaryotes > Bacteria > Betaproteobacteria > Bordetella)
Projected from a reference pathway through KEGG orthologs, so not all of it need apply to this organism.
Class: Cellular Processes > Transport and catabolism

Genes:
* BP0538: arginase [K01476; EC 3.5.3.1]
* petA (BP0277): ubiquinol-cytochrome C reductase iron-sulfur subunit [K00411; EC 7.1.1.8]
